One subsystem of AGORA2 Lactobacillus plantarum subsp plantarum P 8, a genome-scale metabolic model of Lactobacillus plantarum subsp plantarum P 8, version 2.01: 13 reactions and 20 genes.
Reactions are grouped by the subsystem they have in other AGORA2 strains.

1. 3,4-Dihydroxy-2-butanone-4-phosphate synthase, EC 4.1.99.12
   D-ribulose 5-phosphate(2-) -> 3,4-dihydroxy-2-butanone 4-phosphate + Formate + H+  (cytoplasm)
   Genes: 767468.48.1098_6.peg

2. riboflavin synthase, EC 2.5.1.9
   4-(1-D-Ribitylamino)-5-aminouracil + 3,4-dihydroxy-2-butanone 4-phosphate -> 6,7-Dimethyl-8-(1-D-ribityl)lumazine + 2 H2O + phosphate  (cytoplasm)
   Genes: 767468.48.1099_8.peg

3. riboflavin synthase, EC 2.5.1.9
   2 6,7-Dimethyl-8-(1-D-ribityl)lumazine -> 4-(1-D-Ribitylamino)-5-aminouracil + Riboflavin  (cytoplasm)
   Genes: 767468.48.1097_10.peg

4. Riboflavin Kinase, EC 2.7.1.26
   ATP + Riboflavin -> ADP + FMN + H+  (cytoplasm)
   Genes: 767468.48."1590_17_19.peg or 767468.48.643_17_19".peg

5. FMN Adenylyltransferase, EC 2.7.7.2
   ATP + FMN + H+ -> FAD + Diphosphate  (cytoplasm)
   Genes: 767468.48."1590_17_19.peg or 767468.48.643_17_19".peg

6. FMN reductase, EC 1.5.1.29
   FMN + H+ + NADH -> Reduced FMN + NAD+  (cytoplasm)
   Genes: C7M33_RS12270 [WP_003643097.1] or WP_003646320.1 or C7M33_RS02555 [WP_003642583.1] or WP_041142796.1

7. diaminohydroxyphosphoribosylaminopryrimidine deaminase (25drapp), EC 3.5.4.26
   2,5-Diamino-6-(ribosylamino)-4-(3H)-pyrimidinone 5-phosphate + H2O + H+ -> 5-Amino-6-(5-phosphoribosylamino)uracil + Ammonium  (cytoplasm)
   Genes: 767468.48.1096_2_5.peg

8. 5-amino-6-(5-phosphoribosylamino)uracil reductase, EC 1.1.1.193
   5-Amino-6-(5-phosphoribosylamino)uracil + H+ + NADPH -> 5-Amino-6-(5-phosphoribitylamino)uracil + NADP+  (cytoplasm)
   Genes: 767468.48.1096_2_5.peg

9. pyrimidine phosphatase, EC 3.1.3.-
   5-Amino-6-(5-phosphoribitylamino)uracil + H2O -> 4-(1-D-Ribitylamino)-5-aminouracil + phosphate  (cytoplasm)

10. Ferroxidase, EC 1.16.3.1
   4 Fe2+ + 4 H+ + O2 -> 4 Fe3+ + 2 H2O  (cytoplasm)
   Genes: LBP_RS13585 or LBP_RS12440 or LBP_RS15350

11. GTP cyclohydrolase II, EC 3.5.4.25
   GTP + 3 H2O -> 2,5-Diamino-6-hydroxy-4-(5-phosphoribosylamino)-pyrimidine + Formate + 2 H+ + Diphosphate  (cytoplasm)
   Genes: 767468.48.1098_6.peg

12. diaminohydroxyphosphoribosylaminopyrimidine deaminase, EC 3.5.4.26
   2,5-Diamino-6-hydroxy-4-(5-phosphoribosylamino)-pyrimidine + H2O + H+ -> 5-Amino-6-(5-phosphoribosylamino)uracil + Ammonium  (cytoplasm)
   Genes: LBP_RS05360 and LBP_RS05360

13. GTP diphosphokinase, EC 2.7.6.5
   ATP + GTP -> AMP + Guanosine 3-diphosphate 5-triphosphate + H+  (cytoplasm)
   Genes: LBP_RS07590 or C7M33_RS07600 [WP_003641867.1] or C7M33_RS00715 [WP_003640879.1] or LBP_RS01210 or LBP_RS08785 or WP_015640466.1

Subsystem: Vitamin B2 metabolism